Cardiolipin Biosynthesis CL(14:0/15:0/20:0/a-21:0) (SMP0199455)

Organism: Homo sapiens
Category: Metabolic

Description:
Cardiolipin (CL) is an important component of the inner mitochondrial membrane where it constitutes about 20% of the total lipid composition. It is essential for the optimal function of numerous enzymes that are involved in mitochondrial energy metabolism (Wikipedia). Cardiolipin biosynthesis occurs mainly in the mitochondria, but there also exists an alternative synthesis route for CDP-diacylglycerol that takes place in the endoplasmic reticulum. This second route may supplement this pathway. All membrane-localized enzymes are coloured dark green in the image. First, dihydroxyacetone phosphate (or glycerone phosphate) from glycolysis is used by the cytosolic enzyme glycerol-3-phosphate dehydrogenase [NAD(+)] to synthesize sn-glycerol 3-phosphate. Second, the mitochondrial outer membrane enzyme glycerol-3-phosphate acyltransferase esterifies an acyl-group to the sn-1 position of sn-glycerol 3-phosphate to form 1-acyl-sn-glycerol 3-phosphate (lysophosphatidic acid or LPA). Third, the enzyme 1-acyl-sn-glycerol-3-phosphate acyltransferase converts LPA into phosphatidic acid (PA or 1,2-diacyl-sn-glycerol 3-phosphate) by esterifying an acyl-group to the sn-2 position of the glycerol backbone. PA is then transferred to the inner mitochondrial membrane to continue cardiolipin synthesis. Fourth, magnesium-dependent phosphatidate cytidylyltransferase catalyzes the conversion of PA into CDP-diacylglycerol. Fifth, CDP-diacylglycerol--glycerol-3-phosphate 3-phosphatidyltransferase synthesizes phosphatidylglycerophosphate (PGP). Sixth, phosphatidylglycerophosphatase and protein-tyrosine phosphatase dephosphorylates PGP to form phosphatidylglycerol (PG). Last, cardiolipin synthase catalyzes the synthesis of cardiolipin by transferring a phosphatidyl group from a second CDP-diacylglycerol to PG. It requires a divalent metal cation cofactor.

References:
PMID 16678169, PMID 21173190, PMID 22409430, PMID 16460752, PMID 24549054, PMID 7772607, PMID 14702039, PMID 17974005